SRR9221938.asm1 (Gibbons-Lab/2021_microbiome_course_data): Methionine Metabolism
Organism: an organism or community that the file does not name
25 reactions and 23 genes.
The model file names no subsystems; reactions are grouped by the subsystem or pathway that their identifiers have in BiGG, VMH, KEGG or MetaCyc, so a group may be only a fragment of its pathway.

1. Acireductone dioxygenase (ARD_1), EC 1.13.11.54
   1,2-Dihydroxy-5-(methylthio)pent-1-en-3-one + O2 -> 4-Methylthio-2-oxobutanoate + Formate + H+  (cytosol)

2. Methionine transaminase (ARAT), EC 2.6.1.5, 2.6.1.57
   4-Methylthio-2-oxobutanoate + L-Glutamate <-> 2-Oxoglutarate + H+ + L-Methionine  (cytosol)
   Genes: k141_176_33

3. Methionine adenosyltransferase (METAT), EC 2.5.1.6
   ATP + H2O + L-Methionine -> S-Adenosyl-L-methionine + Phosphate + Diphosphate  (cytosol)
   Genes: k141_124_51

4. Cytosine 5 methyltransferase (CYTOM), EC 2.1.1.37
   S-Adenosyl-L-methionine + Cytosine <-> 5-Methylcytosine + S-Adenosyl-L-homocysteine + H+  (cytosol)
   Genes: k141_124_106 or k141_25_70

5. S-adenosylhomocysteine nucleosidase (AHCYSNS), EC 3.2.2.9
   S-Adenosyl-L-homocysteine + H2O -> Adenine + S-Ribosyl-L-homocysteine  (cytosol)
   Genes: k141_233_2

6. Adenosylhomocysteinase (AHCi), EC 3.3.1.1
   S-Adenosyl-L-homocysteine + H2O <-> Adenosine + L-Homocysteine  (cytosol)
   Genes: k141_124_52

7. Cystathionine beta synthase (CYSTS), EC 4.2.1.22
   L-Homocysteine + L-Serine -> L-Cystathionine + H2O  (cytosol)
   Genes: k141_178_18 or k141_178_8 or k141_51_6

8. Cystathionine g lyase (CYSTGL), EC 4.4.1.1
   L-Cystathionine + H2O -> 2-Oxobutanoate + L-Cysteine + Ammonium  (cytosol)
   Genes: k141_176_14 or k141_178_16

9. Metb1 (rev) (METB1), EC 2.5.1.48
   O Acetyl L homoserine + L-Cysteine <-> Acetate + L-Cystathionine + H+  (cytosol)
   Genes: k141_178_16

10. HCYSS2
   Acetate + H+ + L-Homocysteine + Sulfite + Oxidized thioredoxin -> O Acetyl L homoserine + Reduced thioredoxin + Thiosulfate  (cytosol)
   Genes: k141_178_16

11. O acetylhomoserine  thiol  lyase (AHSERL), EC 2.5.1.49
   O Acetyl L homoserine + Methanethiol -> Acetate + H+ + L-Methionine  (cytosol)
   Genes: k141_178_16 or (k141_176_14 and k141_51_6)

12. Methionine g lyase (METGL), EC 4.4.1.11
   H2O + L-Methionine -> 2-Oxobutanoate + Methanethiol + Ammonium  (cytosol)
   Genes: k141_176_14 or k141_178_16

13. MS_1
   L-Homocysteine + 5 Methyltetrahydropteroyltri L glutamate C25H36N8O12 <-> Tetrahydropteroyltri L glutamate C24H34N8O12 + L-Methionine  (cytosol)
   Genes: k141_92_10

14. O acetylhomoserine  thiol  lyase (AHSERL2), EC 2.5.1.49
   O Acetyl L homoserine + Hydrogen sulfide -> Acetate + H+ + L-Homocysteine  (cytosol)
   Genes: k141_176_14 or k141_178_16

15. Homocysteine S-methyltransferase (HCYSMT), EC 2.1.1.10
   S-Adenosyl-L-methionine + L-Homocysteine -> S-Adenosyl-L-homocysteine + H+ + L-Methionine  (cytosol)
   Genes: k141_178_18 or k141_178_19 or k141_218_5

16. Methionine synthase (METS), EC 2.1.1.13
   5-Methyltetrahydrofolate + L-Homocysteine -> H+ + L-Methionine + 5,6,7,8-Tetrahydrofolate  (cytosol)
   Genes: k141_178_18 or k141_178_19 or k141_178_20

17. O succinylhomoserine lyase  H2S (SHSL2), EC 2.5.1.-, 2.5.1.48
   Hydrogen sulfide + O-Succinyl-L-homoserine <-> L-Homocysteine + Succinate + H+  (cytosol)
   Genes: k141_176_14

18. O-succinylhomoserine lyase (H2S) (SHSL2r), EC 2.5.1.-, 2.5.1.48
   Hydrogen sulfide + O-Succinyl-L-homoserine <-> H+ + L-Homocysteine + Succinate  (cytosol)
   Genes: k141_178_16

19. L-methionine-S-oxide reductase (METSOXR1), EC 1.8.4.13, 1.8.4.14
   L-Methionine Sulfoxide + Reduced thioredoxin -> H2O + L-Methionine + Oxidized thioredoxin  (cytosol)
   Genes: k141_167_72 or k141_39_19 or k141_53_29 or (k141_167_72 and k141_39_19) or (k141_39_19 and k141_53_29)

20. L-methionine-R-sulfoxide reductase (METSOXR2), EC 1.8.4.14
   L-methionine-R-sulfoxide + Reduced thioredoxin -> H2O + L-Methionine + Oxidized thioredoxin  (cytosol)
   Genes: k141_167_72 or k141_39_19 or k141_53_29 or (k141_167_72 and k141_39_19) or (k141_39_19 and k141_53_29)

21. Cystathionine b-lyase (CYSTL), EC 4.4.1.8
   L-Cystathionine + H2O -> L-Homocysteine + Ammonium + Pyruvate  (cytosol)
   Genes: k141_176_14 or k141_178_16 or k141_200_41 or k141_43_4 or k141_79_24

22. O-succinylhomoserine lyase (L-cysteine) (SHSL1), EC 2.5.1.48
   L-Cysteine + O-Succinyl-L-homoserine -> L-Cystathionine + H+ + Succinate  (cytosol)
   Genes: k141_176_14 or k141_178_16

23. Homoserine O trans acetylase (HSERTA), EC 2.3.1.31
   Acetyl-CoA + L-Homoserine -> O Acetyl L homoserine + CoA  (cytosol)
   Genes: k141_178_16 or k141_53_25 or k141_69_6

24. Homoserine O-succinyltransferase (HSST), EC 2.3.1.46
   L-Homoserine + Succinyl-CoA -> CoA + O-Succinyl-L-homoserine  (cytosol)
   Genes: k141_69_6

25. O succinylhomoserine lyase  elimination   reversible (SHSL4r), EC 2.5.1.48, 4.2.99.9
   H2O + O-Succinyl-L-homoserine -> 2-Oxobutanoate + H+ + Ammonium + Succinate  (cytosol)
   Genes: k141_176_14 or k141_178_16